AGORA2 Staphylococcus aureus M1544: Urea cycle
Organism: Staphylococcus aureus M1544
6 reactions and 7 genes.

1. N-acetylglutamate synthase (ACGS), EC 2.3.1.1
   Acetyl-CoA + L-glutamate -> N-acetyl-L-glutamate(2-) + CoA + H+  (cytosol)
   Genes: 1158502.3.129_19_1.peg or 1158502.3.129_19_1.peg

2. Acetylornithine deacetylase, reversible (ACODAr), EC 3.5.1.14, 3.5.1.16
   N(2)-acetyl-L-ornithine + H2O <-> Acetate + Ornithine  (cytosol)
   Genes: 1158502.3.131.peg or 1158502.3.855_8.peg

3. ornithine carbamoyltransferase (OCBT), EC 2.1.3.3
   Carbamoyl phosphate + Ornithine <-> L-citrulline + H+ + phosphate  (cytosol)
   Genes: 1158502.3.1146_21.peg or 1158502.3.2598_21.peg

4. N-acetyl-g-glutamyl-phosphate reductase (AGPR), EC 1.2.1.38
   2-acetamido-5-oxopentanoate + NADP+ + phosphate <-> N-acetyl-L-gamma-glutamyl phosphate(3-) + H+ + NADPH  (cytosol)
   Genes: 1158502.3.128.peg

5. Arginase (ARGN), EC 3.5.3.1
   L-arginine + H2O -> Ornithine + Urea  (cytosol)
   Genes: UEK_RS18000

6. Spermidine Synthase (SPMS), EC 2.5.1.16
   S-Adenosylmethioninamine + Putrescine -> 5-Methylthioadenosine + H+ + Spermidine  (cytosol)